One subsystem of . (ModelSEED/MicrobiomeNotebooks), a genome-scale metabolic model of Dorea formicigenerans ATCC 27755: 16 reactions and 12 genes.
The model file names no subsystems; reactions are grouped by the subsystem or pathway that their identifiers have in BiGG, VMH, KEGG or MetaCyc, so a group may be only a fragment of its pathway.

1. ATP:D-xylulose 5-phosphotransferase, EC 2.7.1.17
   ATP + D-Lyxulose -> ADP + H+ + D-Xylulose5-phosphate  (cytosol)
   Genes: PEIHBN_00790

2. L-ribulose-5-phosphate 4-epimerase, EC 5.1.3.4
   L-ribulose-5-phosphate <-> D-Xylulose5-phosphate  (cytosol)
   Genes: PEIHBN_00675 or PEIHBN_02145

3. ATP:D-ribulose 5-phosphotransferase, EC 2.7.1.16, 2.7.1.47
   ATP + D-Ribulose -> ADP + H+ + D-Ribulose5-phosphate  (cytosol)
   Genes: PEIHBN_02140

4. 3-Dehydro-L-gulonate:NADP+ 2-oxidoreductase, EC 1.1.1.130
   NADP + 3-Dehydro-L-gulonate <-> NADPH + H+ + 2,3-Dioxo-L-gulonate  (cytosol)
   Genes: PEIHBN_12440

5. 3-Dehydro-L-gulonate:NAD+ 2-oxidoreductase, EC 1.1.1.130
   NAD + 3-Dehydro-L-gulonate <-> NADH + H+ + 2,3-Dioxo-L-gulonate  (cytosol)
   Genes: PEIHBN_12440

6. D-Galacturonate aldose-ketose-isomerase, EC 5.3.1.12
   D-Galacturonate <-> D-Tagaturonate  (cytosol)
   Genes: PEIHBN_04530

7. D-Altronate:NAD+ 3-oxidoreductase, EC 1.1.1.58
   NAD + D-Altronate <-> NADH + H+ + D-Tagaturonate  (cytosol)
   Genes: PEIHBN_04520

8. D-Galacturonate aldose-ketose-isomerase, EC 5.3.1.12
   galacturonate <-> D-Tagaturonate  (cytosol)
   Genes: PEIHBN_04530

9. ATP:L-xylulose 1-phosphotransferase, EC 2.7.1.5
   ATP + L-Lyxulose -> ADP + H+ + L-Xylulose 1-phosphate  (cytosol)
   Genes: PEIHBN_00655

10. D-altronate hydro-lyase (2-dehydro-3-deoxy-D-gluconate-forming), EC 4.2.1.7
   D-Altronate -> H2O + 2-keto-3-deoxygluconate  (cytosol)
   Genes: PEIHBN_04525

11. L-Arabitol:NADP+ 1-oxidoreductase, EC 1.1.1.21
   NADP + L-Lyxitol <-> NADPH + H+ + L-Arabinose  (cytosol)
   Genes: PEIHBN_06720

12. L-Arabinose aldose-ketose-isomerase, EC 5.3.1.4
   L-Arabinose <-> L-Ribulose  (cytosol)
   Genes: PEIHBN_02135

13. ATP:L-ribulose 5-phosphotransferase, EC 2.7.1.16
   ATP + L-Ribulose -> ADP + H+ + L-ribulose-5-phosphate  (cytosol)
   Genes: PEIHBN_02140

14. D-mannonate hydro-lyase, EC 4.2.1.8
   D-Mannonate -> H2O + 2-keto-3-deoxygluconate  (cytosol)
   Genes: PEIHBN_12410

15. D-glucuronate aldose-ketose-isomerase, EC 5.3.1.12
   Glucuronate <-> D-Fructuronate  (cytosol)
   Genes: PEIHBN_04530

16. UDP-glucose:NAD+ 6-oxidoreductase, EC 1.1.1.22
   H2O + 2 NAD + UDP-glucose -> 2 NADH + 3 H+ + UDPglucuronate  (cytosol)

Genes: PEIHBN_00790, PEIHBN_00675, PEIHBN_02145, PEIHBN_02140, PEIHBN_02135, PEIHBN_12440, PEIHBN_04530, PEIHBN_04520, PEIHBN_00655, PEIHBN_04525, PEIHBN_06720, PEIHBN_12410

Subsystem: Pentose and glucuronate interconversions